A KEGG organism pathway
Organism: Francisella persica (Prokaryotes > Bacteria > other Gammaproteobacteria > Francisella) (part 2 of 4)
Projected from a reference pathway through KEGG orthologs, so not all of it need apply to this organism.

Reaction sequence 15 (genes listed for only part of it):
2) Malonyl-CoA <=> Malonyl-[acyl-carrier protein]. Malonyl-CoA + Acyl-carrier protein <=> CoA + Malonyl-[acyl-carrier protein] (R01626, EC 2.3.1.39). Catalysed by [acyl-carrier-protein] S-malonyltransferase: ACH24_01220.
3) From the substrate of step 1: Acetyl-CoA <=> Acetyl-[acyl-carrier protein]. Reaction R01624. No gene is listed for this step.
4) Acetyl-[acyl-carrier protein] + Malonyl-[acyl-carrier protein] <=> Acetoacetyl-[acp]. Reaction R04355 (ACH24_01205), as in step 1 of reaction sequence 1.
- Alternative to steps 3-4: Acetyl-CoA + Malonyl-[acyl-carrier protein] <=> Acetoacetyl-[acp]. Acetyl-CoA + Malonyl-[acyl-carrier protein] <=> Acetoacetyl-[acp] + CoA + CO2 (R10707, EC 2.3.1.180). Catalysed by 3-oxoacyl-[acyl-carrier-protein] synthase III: ACH24_01225.

Reaction sequence 16:
1) D-Glucose 1-phosphate <=> dTDP-glucose. dTTP + D-Glucose 1-phosphate <=> Diphosphate + dTDP-glucose (R02328, EC 2.7.7.24). Catalysed by glucose-1-phosphate thymidylyltransferase: ACH24_00805.
2) dTDP-glucose <=> dTDP-4-oxo-6-deoxy-D-glucose. dTDP-glucose <=> dTDP-4-oxo-6-deoxy-D-glucose + H2O (R06513, EC 4.2.1.46). Catalysed by dTDP-glucose 4,6-dehydratase: ACH24_00820.
3) dTDP-4-oxo-6-deoxy-D-glucose <=> dTDP-4-dehydro-beta-L-rhamnose (R06514, EC 5.1.3.13). Catalysed by dTDP-4-dehydrorhamnose 3,5-epimerase: ACH24_00810.
4) dTDP-4-dehydro-beta-L-rhamnose <=> dTDP-L-rhamnose. dTDP-L-rhamnose + NADP+ <=> dTDP-4-dehydro-beta-L-rhamnose + NADPH + H+ (R02777, EC 1.1.1.133). Catalysed by dTDP-4-dehydrorhamnose reductase: ACH24_00815.

Reaction sequence 17 (genes listed for only part of it):
1) D-Glucose 1-phosphate <=> UDP-glucose. UTP + D-Glucose 1-phosphate <=> Diphosphate + UDP-glucose (R00289, EC 2.7.7.9). Catalysed by UTP--glucose-1-phosphate uridylyltransferase: ACH24_02385.
2) UDP-glucose <=> Amylose. Reaction R00292. No gene is listed for this step.
3) From the substrate of step 1: D-Glucose 1-phosphate <=> ADP-glucose. ATP + D-Glucose 1-phosphate <=> Diphosphate + ADP-glucose (R00948, EC 2.7.7.27). Catalysed by glucose-1-phosphate adenylyltransferase: glgC (ACH24_01540).
4) ADP-glucose <=> Amylose. ADP-glucose + Amylose <=> ADP + Amylose (R02421, EC 2.4.1.21). Catalysed by starch synthase: ACH24_01545.
5) Amylose <=> Starch (R02110, EC 2.4.1.18). Catalysed by 1,4-alpha-glucan branching enzyme: ACH24_01530.

Reaction sequence 18:
1) Octanoyl-[acp] <=> [Lipoyl-carrier protein E2]-N6-octanoyl-L-lysine. Octanoyl-[acp] + Lipoyl-carrier protein E2 <=> [Lipoyl-carrier protein E2]-N6-octanoyl-L-lysine + Acyl-carrier protein (R12427, EC 2.3.1.181). Catalysed by lipoyl(octanoyl) transferase: ACH24_02460.
2) [Lipoyl-carrier protein E2]-N6-octanoyl-L-lysine <=> Enzyme N6-(dihydrolipoyl)lysine. [Lipoyl-carrier protein E2]-N6-octanoyl-L-lysine + [Fe-S] cluster scaffold protein carrying a [4Fe-4S]2+ cluster + 2 S-Adenosyl-L-methionine + 2 Reduced [2Fe-2S] ferredoxin + 8 H+ <=> Enzyme N6-(dihydrolipoyl)lysine + [Fe-S] cluster scaffold protein + 2 Hydrogen sulfide + 4 Fe2+ + 2 L-Methionine + 2 5'-Deoxyadenosine + 2 Oxidized [2Fe-2S] ferredoxin (R12423, EC 2.8.1.8). Catalysed by lipoyl synthase: ACH24_03600.
3) From the substrate of step 1: Octanoyl-[acp] <=> [Glycine cleavage system H]-N6-octanoyl-L-lysine. Octanoyl-[acp] + Glycine cleavage system H <=> [Glycine cleavage system H]-N6-octanoyl-L-lysine + Acyl-carrier protein (R12428, EC 2.3.1.181). Catalysed by lipoyl(octanoyl) transferase: ACH24_02460.
4) [Glycine cleavage system H]-N6-octanoyl-L-lysine <=> Dihydrolipoylprotein. [Glycine cleavage system H]-N6-octanoyl-L-lysine + [Fe-S] cluster scaffold protein carrying a [4Fe-4S]2+ cluster + 2 S-Adenosyl-L-methionine + 2 Reduced [2Fe-2S] ferredoxin + 8 H+ <=> Dihydrolipoylprotein + [Fe-S] cluster scaffold protein + 2 Hydrogen sulfide + 4 Fe2+ + 2 L-Methionine + 2 5'-Deoxyadenosine + 2 Oxidized [2Fe-2S] ferredoxin (R12424, EC 2.8.1.8). Catalysed by lipoyl synthase: ACH24_03600.

Reaction sequence 19:
1) 3-Phospho-D-glycerate <=> 3-Phosphonooxypyruvate. 3-Phospho-D-glycerate + NAD+ <=> 3-Phosphonooxypyruvate + NADH + H+ (R01513, EC 1.1.1.95). Catalysed by D-3-phosphoglycerate dehydrogenase / 2-oxoglutarate reductase: ACH24_04225.
2) 3-Phosphonooxypyruvate <=> O-Phospho-L-serine. O-Phospho-L-serine + 2-Oxoglutarate <=> 3-Phosphonooxypyruvate + L-Glutamate (R04173, EC 2.6.1.52). Catalysed by phosphoserine aminotransferase: ACH24_02570.
3) O-Phospho-L-serine <=> L-Serine. O-Phospho-L-serine + H2O <=> L-Serine + Orthophosphate (R00582, EC 3.1.3.3). Catalysed by phosphoserine phosphatase: ACH24_02965.

Reaction sequence 20:
1) alpha-D-Glucose <=> alpha-D-Glucose 6-phosphate. ATP + alpha-D-Glucose <=> ADP + alpha-D-Glucose 6-phosphate (R01786, EC 2.7.1.2). Catalysed by glucokinase: ACH24_04525.
2) alpha-D-Glucose 6-phosphate <=> D-Glucose 1-phosphate. D-Glucose 1-phosphate <=> alpha-D-Glucose 6-phosphate (R00959, EC 5.4.2.2). Catalysed by phosphoglucomutase: ACH24_01535.
3) D-Glucose 1-phosphate <=> UDP-glucose. Reaction R00289 (ACH24_02385), as in step 1 of reaction sequence 17.

Reaction sequence 21:
1) Phosphatidate <=> CDP-diacylglycerol. CTP + Phosphatidate <=> Diphosphate + CDP-diacylglycerol (R01799, EC 2.7.7.41). Catalysed by phosphatidate cytidylyltransferase: ACH24_05370.
2) CDP-diacylglycerol <=> Phosphatidylserine. CDP-diacylglycerol + L-Serine <=> CMP + Phosphatidylserine (R01800, EC 2.7.8.8). Catalysed by CDP-diacylglycerol---serine O-phosphatidyltransferase: ACH24_04915.
3) Phosphatidylserine <=> Phosphatidylethanolamine. Phosphatidylserine <=> Phosphatidylethanolamine + CO2 (R02055, EC 4.1.1.65). Catalysed by phosphatidylserine decarboxylase: ACH24_01395.

Reaction sequence 22:
1) D-Fructose 6-phosphate <=> D-Mannose 6-phosphate. D-Mannose 6-phosphate <=> D-Fructose 6-phosphate (R00772, EC 5.3.1.8). Catalysed by mannose-6-phosphate isomerase: ACH24_04755.
2) D-Mannose 6-phosphate <=> D-Mannose 1-phosphate (R01818, EC 5.4.2.8). Catalysed by phosphomannomutase: ACH24_00930.
3) D-Mannose 1-phosphate <=> GDP-mannose. GTP + D-Mannose 1-phosphate <=> Diphosphate + GDP-mannose (R00885, EC 2.7.7.13). Catalysed by mannose-1-phosphate guanylyltransferase: ACH24_00790.

Reaction sequence 23:
1) L-Glutamate <=> gamma-L-Glutamyl-L-cysteine. ATP + L-Glutamate + L-Cysteine <=> ADP + Orthophosphate + gamma-L-Glutamyl-L-cysteine (R00894, EC 6.3.2.2). Catalysed by glutamate---cysteine ligase: ACH24_05160.
2) gamma-L-Glutamyl-L-cysteine <=> Glutathione. ATP + gamma-L-Glutamyl-L-cysteine + Glycine <=> ADP + Orthophosphate + Glutathione (R00497, EC 6.3.2.3). Catalysed by glutathione synthase: ACH24_03385.

Reaction sequence 24:
1) Acetyl-CoA <=> Acetyl phosphate. Acetyl-CoA + Orthophosphate <=> CoA + Acetyl phosphate (R00230, EC 2.3.1.8). Catalysed by phosphate acetyltransferase: ACH24_05835.
2) Acetyl phosphate <=> Acetate. ATP + Acetate <=> ADP + Acetyl phosphate (R00315, EC 2.7.2.1). Catalysed by acetate kinase: ACH24_05840.

Reaction sequence 25:
1) Starch <=> D-Glucose 1-phosphate. Starch + Orthophosphate <=> Amylose + D-Glucose 1-phosphate (R02111, EC 2.4.1.1). Catalysed by glycogen phosphorylase: ACH24_01550; 4-alpha-glucanotransferase: ACH24_01555; pullulanase: ACH24_01525.
2) D-Glucose 1-phosphate <=> D-Glucose 6-phosphate (R08639, EC 5.4.2.2). Catalysed by phosphoglucomutase: ACH24_01535.

Reaction sequence 26:
1) L-Proline <=> (S)-1-Pyrroline-5-carboxylate. L-Proline + Quinone <=> (S)-1-Pyrroline-5-carboxylate + Hydroquinone (R01253, EC 1.5.5.2). Catalysed by RHH-type transcriptional regulator, proline utilization regulon repressor / proline dehydrogenase / delta 1-pyrroline-5-carboxylate dehydrogenase: ACH24_02695.
2) (S)-1-Pyrroline-5-carboxylate <=> L-Glutamate 5-semialdehyde. L-Glutamate 5-semialdehyde <=> (S)-1-Pyrroline-5-carboxylate + H2O (R03314). Non-enzymatic.
3) L-Glutamate 5-semialdehyde <=> L-Glutamate. L-Glutamate 5-semialdehyde + NADP+ + H2O <=> L-Glutamate + NADPH + H+ (R13148, EC 1.2.1.88). Catalysed by RHH-type transcriptional regulator, proline utilization regulon repressor / proline dehydrogenase / delta 1-pyrroline-5-carboxylate dehydrogenase: ACH24_02695.

Reaction sequence 27:
1) GDP-mannose <=> GDP-4-dehydro-6-deoxy-D-mannose. GDP-mannose <=> GDP-4-dehydro-6-deoxy-D-mannose + H2O (R00888, EC 4.2.1.47). Catalysed by GDPmannose 4,6-dehydratase: ACH24_00795.
2) GDP-4-dehydro-6-deoxy-D-mannose <=> GDP-L-fucose. GDP-L-fucose + NADP+ <=> GDP-4-dehydro-6-deoxy-D-mannose + NADPH + H+ (R05692, EC 1.1.1.271). Catalysed by GDP-L-fucose synthase: ACH24_00800.

Reaction sequence 28 (genes listed for only part of it):
1) UDP-N-acetyl-alpha-D-glucosamine <=> UDP-3-O-(3-hydroxytetradecanoyl)-N-acetylglucosamine. (3R)-3-Hydroxytetradecanoyl-[acyl-carrier protein] + UDP-N-acetyl-alpha-D-glucosamine <=> Acyl-carrier protein + UDP-3-O-(3-hydroxytetradecanoyl)-N-acetylglucosamine (R04567, EC 2.3.1.129). Catalysed by UDP-N-acetylglucosamine acyltransferase: ACH24_00595.
2) UDP-3-O-(3-hydroxytetradecanoyl)-N-acetylglucosamine <=> UDP-3-O-(3-hydroxytetradecanoyl)-D-glucosamine. UDP-3-O-(3-hydroxytetradecanoyl)-N-acetylglucosamine + H2O <=> UDP-3-O-(3-hydroxytetradecanoyl)-D-glucosamine + Acetate (R04587, EC 3.5.1.108). Catalysed by UDP-3-O-[3-hydroxymyristoyl] N-acetylglucosamine deacetylase: lpxC (ACH24_05685).
3) UDP-3-O-(3-hydroxytetradecanoyl)-D-glucosamine <=> UDP-2,3-bis(3-hydroxytetradecanoyl)glucosamine. UDP-3-O-(3-hydroxytetradecanoyl)-D-glucosamine + (3R)-3-Hydroxytetradecanoyl-[acyl-carrier protein] <=> UDP-2,3-bis(3-hydroxytetradecanoyl)glucosamine + Acyl-carrier protein (R04550, EC 2.3.1.191). Catalysed by UDP-3-O-[3-hydroxymyristoyl] glucosamine N-acyltransferase: ACH24_00585, ACH24_05505.
4) UDP-2,3-bis(3-hydroxytetradecanoyl)glucosamine <=> Lipid X. UDP-2,3-bis(3-hydroxytetradecanoyl)glucosamine + H2O <=> UMP + Lipid X (R04549, EC 3.6.1.54). Catalysed by UDP-2,3-diacylglucosamine hydrolase: ACH24_01590.
5) UDP-2,3-bis(3-hydroxytetradecanoyl)glucosamine + Lipid X <=> Lipid A disaccharide. UDP-2,3-bis(3-hydroxytetradecanoyl)glucosamine + Lipid X <=> UDP + Lipid A disaccharide (R04606, EC 2.4.1.182). Catalysed by lipid-A-disaccharide synthase: ACH24_00600.
6) Lipid A disaccharide <=> 2,3,2'3'-Tetrakis(3-hydroxytetradecanoyl)-D-glucosaminyl-1,6-beta-D-glucosamine 1,4'-bisphosphate. ATP + Lipid A disaccharide <=> ADP + 2,3,2'3'-Tetrakis(3-hydroxytetradecanoyl)-D-glucosaminyl-1,6-beta-D-glucosamine 1,4'-bisphosphate (R04657, EC 2.7.1.130). Catalysed by tetraacyldisaccharide 4'-kinase: ACH24_00075.
7) 2,3,2'3'-Tetrakis(3-hydroxytetradecanoyl)-D-glucosaminyl-1,6-beta-D-glucosamine 1,4'-bisphosphate <=> 3-Deoxy-D-manno-octulosonyl-lipid IV(A). 2,3,2'3'-Tetrakis(3-hydroxytetradecanoyl)-D-glucosaminyl-1,6-beta-D-glucosamine 1,4'-bisphosphate + CMP-3-deoxy-D-manno-octulosonate <=> 3-Deoxy-D-manno-octulosonyl-lipid IV(A) + CMP (R04658, EC 2.4.99.12). Catalysed by 3-deoxy-D-manno-octulosonic-acid transferase: ACH24_00635.
8) 3-Deoxy-D-manno-octulosonyl-lipid IV(A) <=> KDO2-lipid IVA. 3-Deoxy-D-manno-octulosonyl-lipid IV(A) + CMP-3-deoxy-D-manno-octulosonate <=> KDO2-lipid IVA + CMP (R05074, EC 2.4.99.13). Catalysed by 3-deoxy-D-manno-octulosonic-acid transferase: ACH24_00635.
9) KDO2-lipid IVA <=> Lauroyl-KDO2-lipid IV(A). Dodecanoyl-[acyl-carrier protein] + KDO2-lipid IVA <=> Lauroyl-KDO2-lipid IV(A) + Acyl-carrier protein (R05146, EC 2.3.1.241). Catalysed by Kdo2-lipid IVA lauroyltransferase/acyltransferase: ACH24_06065, ACH24_06070.
10) Lauroyl-KDO2-lipid IV(A) <=> KDO2-lipid A. Reaction R05075. No gene is listed for this step.

Reaction sequence 29 (genes listed for only part of it):
1) alpha-D-Glucose <=> alpha-D-Glucose 6-phosphate. Reaction R01786 (ACH24_04525), as in step 1 of reaction sequence 20.
2) alpha-D-Glucose 6-phosphate <=> D-Fructose 6-phosphate (R13199, EC 5.3.1.9). Catalysed by glucose-6-phosphate isomerase: pgi (ACH24_03050).
3) D-Fructose 6-phosphate <=> D-Fructose 1,6-bisphosphate. Reaction R00756 or R05805. No gene is listed for this step.
4) D-Fructose 1,6-bisphosphate <=> Glycerone phosphate + D-Glyceraldehyde 3-phosphate. Reaction R01068 (ACH24_01265), as in step 7 of reaction sequence 5.
5) Glycerone phosphate <=> D-Glyceraldehyde 3-phosphate. Reaction R01015 (ACH24_06750), as in step 6 of reaction sequence 5.
6) D-Glyceraldehyde 3-phosphate <=> 3-Phospho-D-glyceroyl phosphate. Reaction R01061 (ACH24_01250), as in step 5 of reaction sequence 5.
7) 3-Phospho-D-glyceroyl phosphate <=> 3-Phospho-D-glycerate. Reaction R01512 (ACH24_01255), as in step 4 of reaction sequence 5.
8) 3-Phospho-D-glycerate <=> 2-Phospho-D-glycerate. Reaction R01518 (ACH24_03120), as in step 3 of reaction sequence 5.
9) 2-Phospho-D-glycerate <=> Phosphoenolpyruvate. Reaction R00658 (ACH24_03225), as in step 2 of reaction sequence 5.
10) Phosphoenolpyruvate <=> Pyruvate. ATP + Pyruvate <=> ADP + Phosphoenolpyruvate (R00200, EC 2.7.1.40). Catalysed by pyruvate kinase: ACH24_01260.

Reaction sequence 30 (genes listed for only part of it):
1) L-Glutamate <=> L-Glutamyl-tRNA(Glu). tRNA(Glu) + L-Glutamate + ATP <=> L-Glutamyl-tRNA(Glu) + Diphosphate + AMP (R05578, EC 6.1.1.17). Catalysed by glutamyl-tRNA synthetase: ACH24_05420.
2) L-Glutamyl-tRNA(Glu) <=> (S)-4-Amino-5-oxopentanoate. L-Glutamyl-tRNA(Glu) + NADPH + H+ <=> (S)-4-Amino-5-oxopentanoate + tRNA(Glu) + NADP+ (R04109, EC 1.2.1.70). Catalysed by glutamyl-tRNA reductase: ACH24_00335.
3) (S)-4-Amino-5-oxopentanoate <=> 5-Aminolevulinate. 5-Aminolevulinate <=> (S)-4-Amino-5-oxopentanoate (R02272, EC 5.4.3.8). Catalysed by glutamate-1-semialdehyde 2,1-aminomutase: ACH24_03380.
4) 5-Aminolevulinate <=> Porphobilinogen. 2 5-Aminolevulinate <=> Porphobilinogen + 2 H2O (R00036, EC 4.2.1.24). Catalysed by porphobilinogen synthase: ACH24_01690.
5) Porphobilinogen <=> Hydroxymethylbilane. 4 Porphobilinogen + H2O <=> Hydroxymethylbilane + 4 Ammonia (R00084, EC 2.5.1.61). Catalysed by hydroxymethylbilane synthase: ACH24_05800.
6) Hydroxymethylbilane <=> Uroporphyrinogen III. Hydroxymethylbilane <=> Uroporphyrinogen III + H2O (R03165, EC 4.2.1.75). Catalysed by uroporphyrinogen-III synthase: ACH24_01065.
7) Uroporphyrinogen III <=> Coproporphyrinogen III. Uroporphyrinogen III <=> Coproporphyrinogen III + 4 CO2 (R03197, EC 4.1.1.37). Catalysed by uroporphyrinogen decarboxylase: hemE (ACH24_06585).
8) Coproporphyrinogen III <=> Protoporphyrinogen IX. Coproporphyrinogen III + Oxygen <=> Protoporphyrinogen IX + 2 CO2 + 2 H2O (R03220, EC 1.3.3.3). Catalysed by coproporphyrinogen III oxidase: ACH24_02565.
9) Protoporphyrinogen IX <=> Protoporphyrin. Reaction R03222 or R09489 or R12605. No gene is listed for this step.
10) Protoporphyrin <=> Heme. Protoporphyrin + Fe2+ <=> Heme + 2 H+ (R00310, EC 4.98.1.1). Catalysed by protoporphyrin/coproporphyrin ferrochelatase: hemH (ACH24_02670).

Reaction sequence 31 (genes listed for only part of it):
1) Malonyl-[acyl-carrier protein] <=> Malonyl-[acp] methyl ester. S-Adenosyl-L-methionine + Malonyl-[acyl-carrier protein] <=> S-Adenosyl-L-homocysteine + Malonyl-[acp] methyl ester (R09543, EC 2.1.1.197). Catalysed by malonyl-CoA O-methyltransferase: ACH24_03340, ACH24_04550.
2) Malonyl-[acp] methyl ester <=> 3-Ketoglutaryl-[acp] methyl ester. Malonyl-[acp] methyl ester + Malonyl-[acyl-carrier protein] <=> 3-Ketoglutaryl-[acp] methyl ester + CO2 + Acyl-carrier protein (R10115, EC 2.3.1.179). Catalysed by 3-oxoacyl-[acyl-carrier-protein] synthase II: ACH24_01205.
3) 3-Ketoglutaryl-[acp] methyl ester <=> 3-Hydroxyglutaryl-[acp] methyl ester. 3-Ketoglutaryl-[acp] methyl ester + NADPH + H+ <=> 3-Hydroxyglutaryl-[acp] methyl ester + NADP+ (R10116, EC 1.1.1.100). Catalysed by 3-oxoacyl-[acyl-carrier protein] reductase: fabG.
4) 3-Hydroxyglutaryl-[acp] methyl ester <=> Enoylglutaryl-[acp] methyl ester. 3-Hydroxyglutaryl-[acp] methyl ester <=> Enoylglutaryl-[acp] methyl ester + H2O (R10117, EC 4.2.1.59). Catalysed by 3-hydroxyacyl-[acyl-carrier-protein] dehydratase: ACH24_00590.
5) Enoylglutaryl-[acp] methyl ester <=> Glutaryl-[acp] methyl ester. Enoylglutaryl-[acp] methyl ester + NADPH + H+ <=> Glutaryl-[acp] methyl ester + NADP+ (R10118, EC 1.3.1.10). Catalysed by enoyl-[acyl-carrier protein] reductase I: ACH24_04120.
6) Glutaryl-[acp] methyl ester <=> 3-Ketopimeloyl-[acp] methyl ester. Glutaryl-[acp] methyl ester + Malonyl-[acyl-carrier protein] <=> 3-Ketopimeloyl-[acp] methyl ester + CO2 + Acyl-carrier protein (R10119, EC 2.3.1.179). Catalysed by 3-oxoacyl-[acyl-carrier-protein] synthase II: ACH24_01205.
7) 3-Ketopimeloyl-[acp] methyl ester <=> 3-Hydroxypimeloyl-[acp] methyl ester. 3-Ketopimeloyl-[acp] methyl ester + NADPH + H+ <=> 3-Hydroxypimeloyl-[acp] methyl ester + NADP+ (R10120, EC 1.1.1.100). Catalysed by 3-oxoacyl-[acyl-carrier protein] reductase: fabG.
8) 3-Hydroxypimeloyl-[acp] methyl ester <=> Enoylpimeloyl-[acp] methyl ester. 3-Hydroxypimeloyl-[acp] methyl ester <=> Enoylpimeloyl-[acp] methyl ester + H2O (R10121, EC 4.2.1.59). Catalysed by 3-hydroxyacyl-[acyl-carrier-protein] dehydratase: ACH24_00590.
9) Enoylpimeloyl-[acp] methyl ester <=> Pimeloyl-[acyl-carrier protein] methyl ester. Enoylpimeloyl-[acp] methyl ester + NADPH + H+ <=> Pimeloyl-[acyl-carrier protein] methyl ester + NADP+ (R10122, EC 1.3.1.10). Catalysed by enoyl-[acyl-carrier protein] reductase I: ACH24_04120.
10) Pimeloyl-[acyl-carrier protein] methyl ester <=> Pimeloyl-[acyl-carrier protein]. Reaction R09725. No gene is listed for this step.

Reaction sequence 32 (genes listed for only part of it):
1) GTP <=> 2,5-Diamino-6-(5-phospho-D-ribosylamino)pyrimidin-4(3H)-one. GTP + 4 H2O <=> Formate + 2,5-Diamino-6-(5-phospho-D-ribosylamino)pyrimidin-4(3H)-one + 2 Orthophosphate (R00425, EC 3.5.4.25). Catalysed by 3,4-dihydroxy 2-butanone 4-phosphate synthase / GTP cyclohydrolase II: ACH24_05895.
2) 2,5-Diamino-6-(5-phospho-D-ribosylamino)pyrimidin-4(3H)-one <=> 5-Amino-6-(5'-phosphoribosylamino)uracil. 2,5-Diamino-6-(5-phospho-D-ribosylamino)pyrimidin-4(3H)-one + H2O <=> 5-Amino-6-(5'-phosphoribosylamino)uracil + Ammonia (R03459, EC 3.5.4.26). Catalysed by diaminohydroxyphosphoribosylaminopyrimidine deaminase / 5-amino-6-(5-phosphoribosylamino)uracil reductase: ACH24_05885.
3) 5-Amino-6-(5'-phosphoribosylamino)uracil <=> 5-Amino-6-(5'-phospho-D-ribitylamino)uracil. 5-Amino-6-(5'-phospho-D-ribitylamino)uracil + NADP+ <=> 5-Amino-6-(5'-phosphoribosylamino)uracil + NADPH + H+ (R03458, EC 1.1.1.193). Catalysed by diaminohydroxyphosphoribosylaminopyrimidine deaminase / 5-amino-6-(5-phosphoribosylamino)uracil reductase: ACH24_05885.
4) 5-Amino-6-(5'-phospho-D-ribitylamino)uracil <=> 5-Amino-6-(1-D-ribitylamino)uracil. Reaction R07280. No gene is listed for this step.
5) New starting compound: D-Ribulose 5-phosphate <=> L-3,4-Dihydroxybutan-2-one 4-phosphate. D-Ribulose 5-phosphate <=> L-3,4-Dihydroxybutan-2-one 4-phosphate + Formate (R07281, EC 4.1.99.12). Catalysed by 3,4-dihydroxy 2-butanone 4-phosphate synthase / GTP cyclohydrolase II: ACH24_05895.
6) 5-Amino-6-(1-D-ribitylamino)uracil + L-3,4-Dihydroxybutan-2-one 4-phosphate <=> 6,7-Dimethyl-8-(D-ribityl)lumazine. 5-Amino-6-(1-D-ribitylamino)uracil + L-3,4-Dihydroxybutan-2-one 4-phosphate <=> 6,7-Dimethyl-8-(D-ribityl)lumazine + 2 H2O + Orthophosphate (R04457, EC 2.5.1.78). Catalysed by 6,7-dimethyl-8-ribityllumazine synthase: ACH24_05900.
7) 6,7-Dimethyl-8-(D-ribityl)lumazine <=> Riboflavin. 2 6,7-Dimethyl-8-(D-ribityl)lumazine <=> Riboflavin + 5-Amino-6-(1-D-ribitylamino)uracil (R00066, EC 2.5.1.9). Catalysed by riboflavin synthase: ACH24_05890.
8) Riboflavin <=> FMN. ATP + Riboflavin <=> ADP + FMN (R00549, EC 2.7.1.26). Catalysed by riboflavin kinase / FMN adenylyltransferase: ACH24_04595.
9) FMN <=> FAD. ATP + FMN <=> Diphosphate + FAD (R00161, EC 2.7.7.2). Catalysed by riboflavin kinase / FMN adenylyltransferase: ACH24_04595.

Reaction sequence 33 (genes listed for only part of it):
1) GTP <=> Formamidopyrimidine nucleoside triphosphate. GTP + H2O <=> Formamidopyrimidine nucleoside triphosphate (R00428, EC 3.5.4.16). Catalysed by GTP cyclohydrolase IA: ACH24_03275.
2) Formamidopyrimidine nucleoside triphosphate <=> 2,5-Diaminopyrimidine nucleoside triphosphate. Formamidopyrimidine nucleoside triphosphate + H2O <=> 2,5-Diaminopyrimidine nucleoside triphosphate + Formate (R05046, EC 3.5.4.16). Catalysed by GTP cyclohydrolase IA: ACH24_03275.
3) 2,5-Diaminopyrimidine nucleoside triphosphate <=> 2,5-Diamino-6-(5'-triphosphoryl-3',4'-trihydroxy-2'-oxopentyl)-amino-4-oxopyrimidine (R05048, EC 3.5.4.16). Catalysed by GTP cyclohydrolase IA: ACH24_03275.
4) 2,5-Diamino-6-(5'-triphosphoryl-3',4'-trihydroxy-2'-oxopentyl)-amino-4-oxopyrimidine <=> 7,8-Dihydroneopterin 3'-triphosphate. 7,8-Dihydroneopterin 3'-triphosphate + H2O <=> 2,5-Diamino-6-(5'-triphosphoryl-3',4'-trihydroxy-2'-oxopentyl)-amino-4-oxopyrimidine (R04639, EC 3.5.4.16). Catalysed by GTP cyclohydrolase IA: ACH24_03275.
5) 7,8-Dihydroneopterin 3'-triphosphate <=> Dihydroneopterin phosphate. Reaction R04638. No gene is listed for this step.
6) Dihydroneopterin phosphate <=> 7,8-Dihydroneopterin. Reaction R04621. No gene is listed for this step.
7) 7,8-Dihydroneopterin <=> 6-(Hydroxymethyl)-7,8-dihydropterin. 7,8-Dihydroneopterin <=> Glycolaldehyde + 6-(Hydroxymethyl)-7,8-dihydropterin (R03504, EC 4.1.2.25). Catalysed by 7,8-dihydroneopterin aldolase/epimerase/oxygenase: ACH24_03315.
8) 6-(Hydroxymethyl)-7,8-dihydropterin <=> 6-Hydroxymethyl-7,8-dihydropterin diphosphate. Reaction R03503. No gene is listed for this step.
9) From the product of step 7: 6-(Hydroxymethyl)-7,8-dihydropterin <=> Dihydropteroate. Reaction R03066. No gene is listed for this step.
10) From the product of step 8: 6-Hydroxymethyl-7,8-dihydropterin diphosphate <=> Dihydropteroate. Reaction R03067. No gene is listed for this step.
11) Dihydropteroate <=> Dihydrofolate. ATP + Dihydropteroate + L-Glutamate <=> ADP + Orthophosphate + Dihydrofolate (R02237, EC 6.3.2.12, 6.3.2.17). Catalysed by dihydrofolate synthase / folylpolyglutamate synthase: ACH24_05180.
12) Dihydrofolate <=> Tetrahydrofolate. Tetrahydrofolate + NAD+ <=> Dihydrofolate + NADH + H+ (R00936, EC 1.5.1.3). Catalysed by dihydrofolate reductase: ACH24_05400. Alternatively: Tetrahydrofolate + NADP+ <=> Dihydrofolate + NADPH + H+ (R00939, EC 1.5.1.3). Catalysed by dihydrofolate reductase: ACH24_05400.

Reaction sequence 34 (genes listed for only part of it):
1) Chorismate <=> 4-Hydroxybenzoate. 4-Hydroxybenzoate + Pyruvate <=> Chorismate (R01302, EC 4.1.3.40). Catalysed by chorismate lyase: ACH24_04855.
2) 4-Hydroxybenzoate + all-trans-Polyprenyl diphosphate <=> 4-Hydroxy-3-polyprenylbenzoate. all-trans-Polyprenyl diphosphate + 4-Hydroxybenzoate <=> 4-Hydroxy-3-polyprenylbenzoate + Diphosphate (R05000, EC 2.5.1.39). Catalysed by 4-hydroxybenzoate polyprenyltransferase: ACH24_04860.
3) 4-Hydroxy-3-polyprenylbenzoate <=> 2-Polyprenylphenol. Reaction R04985. No gene is listed for this step.
4) 2-Polyprenylphenol <=> 2-Polyprenyl-6-hydroxyphenol. 2-Polyprenylphenol + NADPH + H+ + Oxygen <=> 2-Polyprenyl-6-hydroxyphenol + NADP+ + H2O (R08768, EC 1.14.13.240). Catalysed by 2-polyprenylphenol 6-hydroxylase: ACH24_04160.
5) 2-Polyprenyl-6-hydroxyphenol <=> 2-Polyprenyl-6-methoxyphenol. 2-Polyprenyl-6-hydroxyphenol + S-Adenosyl-L-methionine <=> 2-Polyprenyl-6-methoxyphenol + S-Adenosyl-L-homocysteine (R08769, EC 2.1.1.222). Catalysed by 2-polyprenyl-6-hydroxyphenyl methylase / 3-demethylubiquinone-9 3-methyltransferase: ACH24_05030.
6) 2-Polyprenyl-6-methoxyphenol <=> 2-Methoxy-6-all-trans-polyprenyl-1,4-benzoquinol. 2-Polyprenyl-6-methoxyphenol + Oxygen <=> 2-Methoxy-6-all-trans-polyprenyl-1,4-benzoquinol + H2O (R12658, EC 1.14.13.-). Catalysed by 2-octaprenyl-6-methoxyphenol hydroxylase: ACH24_04165.
7) 2-Methoxy-6-all-trans-polyprenyl-1,4-benzoquinol <=> 5-Methoxy-2-methyl-3-(all-trans-polyprenyl)benzene-1,4-diol. S-Adenosyl-L-methionine + 2-Methoxy-6-all-trans-polyprenyl-1,4-benzoquinol <=> S-Adenosyl-L-homocysteine + 5-Methoxy-2-methyl-3-(all-trans-polyprenyl)benzene-1,4-diol (R09737, EC 2.1.1.201). Catalysed by demethylmenaquinone methyltransferase / 2-methoxy-6-polyprenyl-1,4-benzoquinol methylase: ubiE (ACH24_04530).
8) 5-Methoxy-2-methyl-3-(all-trans-polyprenyl)benzene-1,4-diol <=> 3-Demethylubiquinol. 5-Methoxy-2-methyl-3-(all-trans-polyprenyl)benzene-1,4-diol + Reduced acceptor + Oxygen <=> 3-Demethylubiquinol + Acceptor + H2O (R12067, EC 1.14.99.60). Catalysed by 3-demethoxyubiquinol 3-hydroxylase: ACH24_02630.
9) 3-Demethylubiquinol <=> Ubiquinol. S-Adenosyl-L-methionine + 3-Demethylubiquinol <=> S-Adenosyl-L-homocysteine + Ubiquinol (R12657, EC 2.1.1.64). Catalysed by 2-polyprenyl-6-hydroxyphenyl methylase / 3-demethylubiquinone-9 3-methyltransferase: ACH24_05030.

Reaction sequence 35 (genes listed for only part of it):
1) D-Glyceraldehyde 3-phosphate + Pyruvate <=> 1-Deoxy-D-xylulose 5-phosphate. Pyruvate + D-Glyceraldehyde 3-phosphate <=> 1-Deoxy-D-xylulose 5-phosphate + CO2 (R05636, EC 2.2.1.7). Catalysed by 1-deoxy-D-xylulose-5-phosphate synthase: ACH24_02100.
2) 1-Deoxy-D-xylulose 5-phosphate <=> 2-C-Methyl-D-erythritol 4-phosphate. 2-C-Methyl-D-erythritol 4-phosphate + NADP+ <=> 1-Deoxy-D-xylulose 5-phosphate + NADPH + H+ (R05688, EC 1.1.1.267). Catalysed by 1-deoxy-D-xylulose-5-phosphate reductoisomerase: ACH24_00570.
3) 2-C-Methyl-D-erythritol 4-phosphate <=> 4-(Cytidine 5'-diphospho)-2-C-methyl-D-erythritol. 2-C-Methyl-D-erythritol 4-phosphate + CTP <=> 4-(Cytidine 5'-diphospho)-2-C-methyl-D-erythritol + Diphosphate (R05633, EC 2.7.7.60). Catalysed by 2-C-methyl-D-erythritol 4-phosphate cytidylyltransferase: ACH24_03215.
4) 4-(Cytidine 5'-diphospho)-2-C-methyl-D-erythritol <=> 2-Phospho-4-(cytidine 5'-diphospho)-2-C-methyl-D-erythritol. 4-(Cytidine 5'-diphospho)-2-C-methyl-D-erythritol + ATP <=> 2-Phospho-4-(cytidine 5'-diphospho)-2-C-methyl-D-erythritol + ADP (R05634, EC 2.7.1.148). Catalysed by 4-diphosphocytidyl-2-C-methyl-D-erythritol kinase: ACH24_05765.
5) 2-Phospho-4-(cytidine 5'-diphospho)-2-C-methyl-D-erythritol <=> 2-C-Methyl-D-erythritol 2,4-cyclodiphosphate. 2-Phospho-4-(cytidine 5'-diphospho)-2-C-methyl-D-erythritol <=> 2-C-Methyl-D-erythritol 2,4-cyclodiphosphate + CMP (R05637, EC 4.6.1.12). Catalysed by 2-C-methyl-D-erythritol 2,4-cyclodiphosphate synthase: ACH24_02870.
6) 2-C-Methyl-D-erythritol 2,4-cyclodiphosphate <=> 1-Hydroxy-2-methyl-2-butenyl 4-diphosphate. 2-C-Methyl-D-erythritol 2,4-cyclodiphosphate + 2 Reduced ferredoxin <=> 1-Hydroxy-2-methyl-2-butenyl 4-diphosphate + H2O + 2 Oxidized ferredoxin (R08689, EC 1.17.7.1). Catalysed by (E)-4-hydroxy-3-methylbut-2-enyl-diphosphate synthase: ispG (ACH24_03770). Alternatively: 1-Hydroxy-2-methyl-2-butenyl 4-diphosphate + H2O + Oxidized flavodoxin <=> 2-C-Methyl-D-erythritol 2,4-cyclodiphosphate + Reduced flavodoxin (R10859, EC 1.17.7.3). Catalysed by (E)-4-hydroxy-3-methylbut-2-enyl-diphosphate synthase: ispG.
7) 1-Hydroxy-2-methyl-2-butenyl 4-diphosphate <=> Isopentenyl diphosphate. 1-Hydroxy-2-methyl-2-butenyl 4-diphosphate + 2 Reduced ferredoxin + 2 H+ <=> Isopentenyl diphosphate + 2 Oxidized ferredoxin + H2O (R05884, EC 1.17.7.4). Catalysed by 4-hydroxy-3-methylbut-2-en-1-yl diphosphate reductase: ispH (ACH24_04925).
8) Isopentenyl diphosphate <=> Dimethylallyl diphosphate. Reaction R01123. No gene is listed for this step.

Reaction sequence 36 (genes listed for only part of it):
1) Phosphoenolpyruvate + D-Erythrose 4-phosphate <=> 2-Dehydro-3-deoxy-D-arabino-heptonate 7-phosphate. Phosphoenolpyruvate + D-Erythrose 4-phosphate + H2O <=> 2-Dehydro-3-deoxy-D-arabino-heptonate 7-phosphate + Orthophosphate (R01826, EC 2.5.1.54). Catalysed by 3-deoxy-7-phosphoheptulonate synthase: ACH24_01950.
2) 2-Dehydro-3-deoxy-D-arabino-heptonate 7-phosphate <=> 3-Dehydroquinate. 2-Dehydro-3-deoxy-D-arabino-heptonate 7-phosphate <=> 3-Dehydroquinate + Orthophosphate (R03083, EC 4.2.3.4). Catalysed by 3-dehydroquinate synthase: ACH24_02710.
3) 3-Dehydroquinate <=> 3-Dehydroshikimate. Reaction R03084. No gene is listed for this step.

This pathway is Metabolic pathways - Francisella persica.
KEGG pathway fper01100
